One subsystem of GCA_006742065.1 (dienerlab/2026_strain_course), a genome-scale metabolic model of an organism or community that the file does not name: 17 reactions and 1 gene.

reaction | equation | compartment | EC | gene rule | PMID
Phsophatidyl-L-serine carboxy-lyase | H+ + ps_BS -> CO2 + Phosphatidylethanolamine | cytosol | 4.1.1.65 | AP019716_1_21 | -
Phosphatidylserine decarboxylase (n-C12:0) | 2 H+ + phosphatidylserine didodecanoyl -> CO2 + phosphatidylethanolamine didodecanoyl | cytosol | 4.1.1.65 | AP019716_1_21 | -
Phosphatidylserine decarboxylase (n-C14:0) | 2 H+ + phosphatidylserine ditetradecanoyl -> CO2 + phosphatidylethanolamine ditetradecanoyl | cytosol | 4.1.1.65 | AP019716_1_21 | -
Phosphatidylserine decarboxylase (n-C14:1) | 2 H+ + phosphatidylserine ditetradec-7-enoyl -> CO2 + phosphatidylethanolamine ditetradec-7-enoyl | cytosol | 4.1.1.65 | AP019716_1_21 | -
Phosphatidylserine decarboxylase (n-C16:0) | 2 H+ + phosphatidylserine dihexadecanoyl -> CO2 + phosphatidylethanolamine dihexadecanoyl | cytosol | 4.1.1.65 | AP019716_1_21 | -
Phosphatidylserine decarboxylase (n-C16:1) | 2 H+ + phosphatidylserine dihexadec-9-enoyl -> CO2 + phosphatidylethanolamine dihexadec-9enoyl | cytosol | 4.1.1.65 | AP019716_1_21 | -
Phosphatidylserine decarboxylase (n-C18:0) | 2 H+ + phosphatidylserine dioctadecanoyl -> CO2 + phosphatidylethanolamine dioctadecanoyl | cytosol | 4.1.1.65 | AP019716_1_21 | -
Phosphatidylserine decarboxylase (n-C18:1) | 2 H+ + phosphatidylserine dioctadec-11-enoyl -> CO2 + phosphatidylethanolamine dioctadec-11-enoyl | cytosol | 4.1.1.65 | AP019716_1_21 | -
Phosphatidylserine decarboxylase (Ecoli) | H+ + phosphatidylserine (Ecoli) -> CO2 + Phosphatidylethanolamine (Ecoli) | cytosol | 4.1.1.65 | AP019716_1_21 | -
isoheptadecanoyl-phosphatidylserine decarboxylase | 2 H+ + Diisoheptadecanoylphosphatidylserine <-> CO2 + Diisoheptadecanoylphosphatidylethanolamine | cytosol | 4.1.1.65 | AP019716_1_21 | -
anteisoheptadecanoyl-phosphatidylserine decarboxylase | 2 H+ + Dianteisoheptadecanoylphosphatidylserine <-> CO2 + Dianteisoheptadecanoylphosphatidylethanolamine | cytosol | 4.1.1.65 | AP019716_1_21 | -
isotetradecanoyl-phosphatidylserine decarboxylase | 2 H+ + Diisotetradecanoylphosphatidylserine <-> CO2 + Diisotetradecanoylphosphatidylethanolamine | cytosol | 4.1.1.65 | AP019716_1_21 | -
isopentadecanoyl-phosphatidylserine decarboxylase | 2 H+ + Diisopentadecanoylphosphatidylserine <-> CO2 + Diisopentadecanoylphosphatidylethanolamine | cytosol | 4.1.1.65 | AP019716_1_21 | -
anteisopentadecanoyl-phosphatidylserine decarboxylase | 2 H+ + Dianteisopentadecanoylphosphatidylserine <-> CO2 + Dianteisopentadecanoylphosphatidylethanolamine | cytosol | 4.1.1.65 | AP019716_1_21 | -
isohexadecanoyl-phosphatidylserine decarboxylase | 2 H+ + Diisohexadecanoylphosphatidylserine <-> CO2 + Diisohexadecanoylphosphatidylethanolamine | cytosol | 4.1.1.65 | AP019716_1_21 | -
archaetidylserine decarboxylase | H+ + 2,3-O-phytanyl-sn-glycero-1-phosphoserine -> CO2 + 2,3-O-phytanyl-sn-glycero-1-phosphoethanolamine | cytosol | 4.1.1.65 | AP019716_1_21 | -
hydroxyarchaetidylserine decarboxylase | H+ + 2-O-(3’-hydroxy)phytanyl-3-O-phytanyl-sn-glycero-l-phosphoserine -> CO2 + 2-O-(3’-hydroxy)phytanyl-3-O-phytanyl-sn-glycero-l-phosphoethanolamine | cytosol | 4.1.1.65 | AP019716_1_21 | -

Subsystem: phosphatidylethanolamine biosynthesis I